Thiamine metabolism in Saccharomyces cerevisiae S288C
Subsystem of Model Exported from COBRA Toolbox (hongzhonglu/yeast_GEM_multi_omics_analysis), a genome-scale metabolic model of Saccharomyces cerevisiae S288C. It holds 11 reactions and 7 genes.

1. thiamin diphosphatase
   2 H2O + TDP → H+ + 2 phosphate + thiamine  (cytoplasm)
   Genes: PHO3 [YBR092C]
   Note: MetaNetX ID curated (PR #220)

2. thiamin phosphatase
   H2O + TMP → phosphate + thiamine  (cytoplasm)
   Genes: PHO3 [YBR092C]

3. 4-amino-5-hydroxymethyl-2-methylpyrimidine synthetase
   5'-phosphoribosyl-5-aminoimidazole → 4-amino-5-hydroxymethyl-2-methylpyrimidine + glycolaldehyde + H+ + phosphate  (cytoplasm)
   Genes: THI5 [YFL058W]
   Note: model.S(601,2491) curated (PR #222)

4. hydroxymethylpyrimidine kinase (ATP)
   4-amino-5-hydroxymethyl-2-methylpyrimidine + ATP → 4-amino-2-methyl-5-phosphomethylpyrimidine + ADP + H+  (cytoplasm)
   Genes: THI20 [YOL055C] or THI21 [YPL258C] or THI22 [YPR121W]

5. phosphomethylpyrimidine kinase
   4-amino-2-methyl-5-phosphomethylpyrimidine + ATP → 4-amino-2-methyl-5-diphosphomethylpyrimidine + ADP  (cytoplasm)
   Genes: THI20 [YOL055C] or THI21 [YPL258C] or THI22 [YPR121W]

6. thiamine-phosphate diphosphorylase
   4-amino-2-methyl-5-diphosphomethylpyrimidine + 4-methyl-5-(2-phosphonooxyethyl)thiazole + H+ → diphosphate + TMP  (cytoplasm)
   Genes: THI6 [YPL214C]

7. thiamine-phosphate kinase
   ATP + TMP → ADP + TDP  (cytoplasm)

8. thiaminase
   H2O + thiamine → 4-amino-5-hydroxymethyl-2-methylpyrimidine + 5-(2-hydroxyethyl)-4-methylthiazole + H+  (cytoplasm)

9. thiazole phosphate synthesis (ribose 5-phosphate)
   H+ + L-cysteine + L-glycine + O-acetyl-L-homoserine + ribose-5-phosphate → 4-methyl-5-(2-phosphonooxyethyl)thiazole + acetate + ammonium + carbon dioxide + gamma-aminobutyrate + 3 H2O + pyruvate  (cytoplasm)

10. thiazole phosphate synthesis (xylulose 5-phosphate)
   D-xylulose 5-phosphate + H+ + L-cysteine + L-glycine + O-acetyl-L-homoserine → 4-methyl-5-(2-phosphonooxyethyl)thiazole + acetate + ammonium + carbon dioxide + gamma-aminobutyrate + 3 H2O + pyruvate  (cytoplasm)

11. farnesyl diphosphatase
   farnesyl diphosphate + H2O → diphosphate + farnesol  (cytoplasm)
   Genes: PHO8 [YDR481C]
   Note: New rxns from databases curation (PR #304)

Genes: THI20, THI21, THI22, PHO3, THI6, THI5, PHO8